Pathway: Metabolic pathways - Phytophthora sojae (part 8 of 9)
KEGG pathway psoj01100
Organism: Phytophthora sojae (Eukaryotes > Protists > Stramenopiles > Oomycetes)
Genes are placed on KEGG's reference pathway by orthology. The organism may not use every step.

Further reactions:
Very-long-chain acyl-CoA <=> Very-long-chain trans-2,3-dehydroacyl-CoA. Very-long-chain acyl-CoA + NADP+ <=> Very-long-chain trans-2,3-dehydroacyl-CoA + NADPH + H+ (R10828, EC 1.3.1.93). Catalysed by very-long-chain enoyl-CoA reductase: PHYSODRAFT_285961.
(S)-4-Hydroxymandelonitrile <=> Dhurrin. Dhurrin + H2O <=> (S)-4-Hydroxymandelonitrile + beta-D-Glucose (R10035, EC 3.2.1.21). Catalysed by beta-glucosidase: PHYSODRAFT_256867, PHYSODRAFT_321646, PHYSODRAFT_321717, PHYSODRAFT_325998, PHYSODRAFT_337991, PHYSODRAFT_337994, PHYSODRAFT_338008, PHYSODRAFT_351491, PHYSODRAFT_467917, PHYSODRAFT_468978, PHYSODRAFT_472060, PHYSODRAFT_474751, PHYSODRAFT_475131, PHYSODRAFT_497355, PHYSODRAFT_518366, PHYSODRAFT_527785, PHYSODRAFT_541069, PHYSODRAFT_551977, PHYSODRAFT_554256.
Sphinganine <=> Sphinganine 1-phosphate. ATP + Sphinganine <=> ADP + Sphinganine 1-phosphate (R02976, EC 2.7.1.91). Catalysed by sphingosine kinase: PHYSODRAFT_289129, PHYSODRAFT_356119, PHYSODRAFT_566103.
Sphinganine 1-phosphate <=> Ethanolamine phosphate. Sphinganine 1-phosphate <=> Ethanolamine phosphate + Hexadecanal (R02464, EC 4.1.2.27). Catalysed by sphinganine-1-phosphate aldolase: PHYSODRAFT_346729.
Sphinganine <=> Dihydroceramide. Dihydroceramide + H2O <=> Fatty acid + Sphinganine (R06518, EC 3.5.1.23). Catalysed by dihydroceramidase: PHYSODRAFT_285618; neutral ceramidase: PHYSODRAFT_246129, PHYSODRAFT_255995, PHYSODRAFT_317514, PHYSODRAFT_317518, PHYSODRAFT_339994, PHYSODRAFT_507633.
Phytosphingosine <=> Phytoceramide. Phytoceramide + H2O <=> Fatty acid + Phytosphingosine (R06528, EC 3.5.1.23). Catalysed by neutral ceramidase: PHYSODRAFT_246129, PHYSODRAFT_255995, PHYSODRAFT_317514, PHYSODRAFT_317518, PHYSODRAFT_339994, PHYSODRAFT_507633.
Sphingosine <=> Psychosine. UDP-alpha-D-galactose + Sphingosine <=> UDP + Psychosine (R01928, EC 2.4.1.47). Catalysed by ceramide galactosyltransferase: PHYSODRAFT_517093.
N-Acylsphingosine <=> Glucosylceramide. Glucosylceramide + H2O <=> D-Glucose + N-Acylsphingosine (R01498, EC 3.2.1.45). Catalysed by glucosylceramidase: PHYSODRAFT_254010, PHYSODRAFT_255693, PHYSODRAFT_255837, PHYSODRAFT_261067, PHYSODRAFT_261090, PHYSODRAFT_262757, PHYSODRAFT_331819, PHYSODRAFT_452757, PHYSODRAFT_498220, PHYSODRAFT_499847, PHYSODRAFT_560380, PHYSODRAFT_560381.
N-Acylsphingosine <=> Sphingomyelin. Sphingomyelin + H2O <=> N-Acylsphingosine + Choline phosphate (R02541, EC 3.1.4.12). Catalysed by sphingomyelin phosphodiesterase 2: PHYSODRAFT_564405.
Reduced FMN <=> Prenylated FMNH2. Dimethylallyl phosphate + Reduced FMN <=> Prenylated FMNH2 + Orthophosphate (R11225, EC 2.5.1.129). Catalysed by flavin prenyltransferase: PHYSODRAFT_310787.
S-(Hydroxymethyl)glutathione <=> S-Formylglutathione. S-(Hydroxymethyl)glutathione + NAD+ <=> S-Formylglutathione + NADH + H+ (R06983, EC 1.1.1.284). Catalysed by S-(hydroxymethyl)glutathione dehydrogenase / alcohol dehydrogenase: PHYSODRAFT_344556.
S-Formylglutathione <=> Formate. S-Formylglutathione + H2O <=> Formate + Glutathione (R00527, EC 3.1.2.12). Catalysed by S-formylglutathione hydrolase: PHYSODRAFT_566862.
Molybdoenzyme molybdenum cofactor <=> Thio-molybdenum cofactor. Molybdoenzyme molybdenum cofactor + L-Cysteine + Reduced acceptor + H+ <=> Thio-molybdenum cofactor + L-Alanine + H2O + Acceptor (R11583, EC 2.8.1.9). Catalysed by molybdenum cofactor sulfurtransferase: PHYSODRAFT_480999.
Dopamine <=> 3-Methoxytyramine. S-Adenosyl-L-methionine + Dopamine <=> S-Adenosyl-L-homocysteine + 3-Methoxytyramine (R04301, EC 2.1.1.6). Catalysed by catechol O-methyltransferase: PHYSODRAFT_307708, PHYSODRAFT_345248, PHYSODRAFT_459136, PHYSODRAFT_488643, PHYSODRAFT_492498, PHYSODRAFT_493198.
Homovanillate <=> 3,4-Dihydroxyphenylacetate. S-Adenosyl-L-methionine + 3,4-Dihydroxyphenylacetate <=> S-Adenosyl-L-homocysteine + Homovanillate (R03304, EC 2.1.1.6). Catalysed by catechol O-methyltransferase: PHYSODRAFT_307708, PHYSODRAFT_345248, PHYSODRAFT_459136, PHYSODRAFT_488643, PHYSODRAFT_492498, PHYSODRAFT_493198.
5-Oxoproline <=> L-Glutamate. ATP + 5-Oxoproline + 2 H2O <=> ADP + Orthophosphate + L-Glutamate (R00251, EC 3.5.2.9). Catalysed by 5-oxoprolinase (ATP-hydrolysing): PHYSODRAFT_263761.
Propanoate <=> Propanoyl-CoA. ATP + Propanoate + CoA <=> AMP + Diphosphate + Propanoyl-CoA (R00925, EC 6.2.1.1). Catalysed by acetyl-CoA synthetase: PHYSODRAFT_284734, PHYSODRAFT_504885, PHYSODRAFT_507774, PHYSODRAFT_546262.
D-Tagatose 6-phosphate <=> D-Tagatose 1,6-bisphosphate. D-Tagatose 6-phosphate + ATP <=> D-Tagatose 1,6-bisphosphate + ADP (R03236, EC 2.7.1.11). Catalysed by 6-phosphofructokinase 1: PHYSODRAFT_343844.
D-Tagatose 6-phosphate <=> D-Tagatose 1,6-bisphosphate. CTP + D-Tagatose 6-phosphate <=> CDP + D-Tagatose 1,6-bisphosphate (R03237, EC 2.7.1.11). Catalysed by 6-phosphofructokinase 1: PHYSODRAFT_343844.
D-Tagatose 6-phosphate <=> D-Tagatose 1,6-bisphosphate. UTP + D-Tagatose 6-phosphate <=> UDP + D-Tagatose 1,6-bisphosphate (R03238, EC 2.7.1.11). Catalysed by 6-phosphofructokinase 1: PHYSODRAFT_343844.
D-Tagatose 6-phosphate <=> D-Tagatose 1,6-bisphosphate. ITP + D-Tagatose 6-phosphate <=> IDP + D-Tagatose 1,6-bisphosphate (R03239, EC 2.7.1.11). Catalysed by 6-phosphofructokinase 1: PHYSODRAFT_343844.
myo-Inositol 4-phosphate <=> myo-Inositol. myo-Inositol 4-phosphate + H2O <=> myo-Inositol + Orthophosphate (R01186, EC 3.1.3.25). Catalysed by myo-inositol-1(or 4)-monophosphatase: PHYSODRAFT_547143.
D-myo-Inositol 1,4,5-trisphosphate <=> 1D-myo-Inositol 1,3,4,5-tetrakisphosphate. 1D-myo-Inositol 1,3,4,5-tetrakisphosphate + H2O <=> D-myo-Inositol 1,4,5-trisphosphate + Orthophosphate (R03434, EC 3.1.3.62). Catalysed by multiple inositol-polyphosphate phosphatase / 2,3-bisphosphoglycerate 3-phosphatase: PHYSODRAFT_472758, PHYSODRAFT_475094.
1D-myo-Inositol 1,3,4,5-tetrakisphosphate <=> 1D-myo-Inositol 1,3,4-trisphosphate. ATP + 1D-myo-Inositol 1,3,4-trisphosphate <=> ADP + 1D-myo-Inositol 1,3,4,5-tetrakisphosphate (R03428, EC 2.7.1.159). Catalysed by inositol-1,3,4-trisphosphate 5/6-kinase / inositol-tetrakisphosphate 1-kinase: PHYSODRAFT_486429.
D-myo-Inositol 1,4,5-trisphosphate <=> 1D-myo-Inositol 1,4,5,6-tetrakisphosphate. ATP + D-myo-Inositol 1,4,5-trisphosphate <=> ADP + 1D-myo-Inositol 1,4,5,6-tetrakisphosphate (R05800, EC 2.7.1.151). Catalysed by inositol-polyphosphate multikinase: PHYSODRAFT_362533.
1D-myo-Inositol 1,4,5,6-tetrakisphosphate <=> 1D-myo-Inositol 1,3,4,5,6-pentakisphosphate. ATP + 1D-myo-Inositol 1,4,5,6-tetrakisphosphate <=> ADP + 1D-myo-Inositol 1,3,4,5,6-pentakisphosphate (R05801, EC 2.7.1.151). Catalysed by inositol-polyphosphate multikinase: PHYSODRAFT_362533.
4-Aminobutyraldehyde <=> 4-Aminobutanoate. 4-Aminobutyraldehyde + NADP+ + H2O <=> 4-Aminobutanoate + NADPH + H+ (R01986, EC 1.2.1.3). Catalysed by aldehyde dehydrogenase (NAD+): PHYSODRAFT_256563, PHYSODRAFT_352984, PHYSODRAFT_353899, PHYSODRAFT_483906, PHYSODRAFT_501339, PHYSODRAFT_541556, PHYSODRAFT_556984; aldehyde dehydrogenase family 7 member A1: PHYSODRAFT_353879.
4-Aminobutyraldehyde <=> 4-Aminobutanoate. 4-Aminobutyraldehyde + NAD+ + H2O <=> 4-Aminobutanoate + NADH + H+ (R02549, EC 1.2.1.3). Catalysed by aldehyde dehydrogenase (NAD+): PHYSODRAFT_256563, PHYSODRAFT_352984, PHYSODRAFT_353899, PHYSODRAFT_483906, PHYSODRAFT_501339, PHYSODRAFT_541556, PHYSODRAFT_556984; aldehyde dehydrogenase family 7 member A1: PHYSODRAFT_353879.
L-Adrenaline <=> L-Metanephrine. S-Adenosyl-L-methionine + L-Adrenaline <=> S-Adenosyl-L-homocysteine + L-Metanephrine (R02920, EC 2.1.1.6). Catalysed by catechol O-methyltransferase: PHYSODRAFT_307708, PHYSODRAFT_345248, PHYSODRAFT_459136, PHYSODRAFT_488643, PHYSODRAFT_492498, PHYSODRAFT_493198.
3,4-Dihydroxymandelaldehyde <=> 3,4-Dihydroxyphenylethyleneglycol. 3,4-Dihydroxyphenylethyleneglycol + NAD+ <=> 3,4-Dihydroxymandelaldehyde + NADH + H+ (R04880, EC 1.1.1.1). Catalysed by S-(hydroxymethyl)glutathione dehydrogenase / alcohol dehydrogenase: PHYSODRAFT_344556; alcohol dehydrogenase, propanol-preferring: PHYSODRAFT_285309, PHYSODRAFT_327855, PHYSODRAFT_327857, PHYSODRAFT_483665, PHYSODRAFT_487842.
3,4-Dihydroxyphenylethyleneglycol <=> 3-Methoxy-4-hydroxyphenylethyleneglycol. S-Adenosyl-L-methionine + 3,4-Dihydroxyphenylethyleneglycol <=> S-Adenosyl-L-homocysteine + 3-Methoxy-4-hydroxyphenylethyleneglycol (R04881, EC 2.1.1.6). Catalysed by catechol O-methyltransferase: PHYSODRAFT_307708, PHYSODRAFT_345248, PHYSODRAFT_459136, PHYSODRAFT_488643, PHYSODRAFT_492498, PHYSODRAFT_493198.
3,4-Dihydroxymandelate <=> 3-Methoxy-4-hydroxymandelate. S-Adenosyl-L-methionine + 3,4-Dihydroxymandelate <=> S-Adenosyl-L-homocysteine + 3-Methoxy-4-hydroxymandelate (R04887, EC 2.1.1.6). Catalysed by catechol O-methyltransferase: PHYSODRAFT_307708, PHYSODRAFT_345248, PHYSODRAFT_459136, PHYSODRAFT_488643, PHYSODRAFT_492498, PHYSODRAFT_493198.
L-Noradrenaline <=> L-Normetanephrine. S-Adenosyl-L-methionine + L-Noradrenaline <=> S-Adenosyl-L-homocysteine + L-Normetanephrine (R02534, EC 2.1.1.6). Catalysed by catechol O-methyltransferase: PHYSODRAFT_307708, PHYSODRAFT_345248, PHYSODRAFT_459136, PHYSODRAFT_488643, PHYSODRAFT_492498, PHYSODRAFT_493198.
Creatinine <=> N-Methylhydantoin. Creatinine + H2O <=> N-Methylhydantoin + Ammonia (R02922, EC 3.5.4.21). Catalysed by cytosine/creatinine deaminase: PHYSODRAFT_540545.
L-Glutamate 5-semialdehyde <=> L-Glutamate. L-Glutamate 5-semialdehyde + NAD+ + H2O <=> L-Glutamate + NADH + H+ (R00245, EC 1.2.1.88). Catalysed by 1-pyrroline-5-carboxylate dehydrogenase: PHYSODRAFT_481340.
alpha-D-Galactose 1-phosphate <=> UDP-alpha-D-galactose. UTP + alpha-D-Galactose 1-phosphate <=> Diphosphate + UDP-alpha-D-galactose (R00502, EC 2.7.7.64). Catalysed by UDP-sugar pyrophosphorylase: PHYSODRAFT_312734.
Arabinan <=> L-Arabinose. Arabinan + H2O <=> Arabinan + L-Arabinose (R01762, EC 3.2.1.55). Catalysed by non-reducing end alpha-L-arabinofuranosidase: PHYSODRAFT_353083.
Raffinose <=> Melibiose. Raffinose + H2O <=> Melibiose + D-Fructose (R02410, EC 3.2.1.26). Catalysed by beta-fructofuranosidase: PHYSODRAFT_251811, PHYSODRAFT_319617.
Stachyose <=> D-Gal alpha 1->6D-Gal alpha 1->6D-Glucose. Stachyose + H2O <=> D-Gal alpha 1->6D-Gal alpha 1->6D-Glucose + D-Fructose (R03635, EC 3.2.1.26). Catalysed by beta-fructofuranosidase: PHYSODRAFT_251811, PHYSODRAFT_319617.
1-Alkyl-2-acylglycerol <=> 1-Alkyl-2-acylglycerophosphoethanolamine. CDP-ethanolamine + 1-Alkyl-2-acylglycerol <=> CMP + 1-Alkyl-2-acylglycerophosphoethanolamine (R06364, EC 2.7.8.1). Catalysed by ethanolaminephosphotransferase: PHYSODRAFT_296179, PHYSODRAFT_309941.
sn-Glycerol 3-phosphate <=> Glycerone phosphate. sn-Glycerol 3-phosphate + NAD+ <=> Glycerone phosphate + NADH + H+ (R00842, EC 1.1.1.8). Catalysed by glycerol-3-phosphate dehydrogenase (NAD+): PHYSODRAFT_343568, PHYSODRAFT_348148.
sn-Glycerol 3-phosphate <=> Glycerone phosphate. sn-Glycerol 3-phosphate + FAD <=> Glycerone phosphate + FADH2 (R00848, EC 1.1.5.3). Catalysed by glycerol-3-phosphate dehydrogenase: PHYSODRAFT_540164.
Acylglycerone phosphate <=> O-Alkylglycerone phosphate. Acylglycerone phosphate + Long-chain alcohol <=> O-Alkylglycerone phosphate + Long-chain acid anion (R04311, EC 2.5.1.26). Catalysed by alkyldihydroxyacetonephosphate synthase: PHYSODRAFT_565202.
2-Acetyl-1-alkyl-sn-glycero-3-phosphocholine <=> 1-Organyl-2-lyso-sn-glycero-3-phosphocholine. Acetyl-CoA + 1-Organyl-2-lyso-sn-glycero-3-phosphocholine <=> CoA + 2-Acetyl-1-alkyl-sn-glycero-3-phosphocholine (R03437, EC 2.3.1.67). Catalysed by lysophosphatidylcholine acyltransferase / lyso-PAF acetyltransferase: PHYSODRAFT_248962; lysophospholipid acyltransferase: PHYSODRAFT_351108, PHYSODRAFT_540480.
1-Organyl-2-lyso-sn-glycero-3-phosphocholine <=> 1-Radyl-2-acyl-sn-glycero-3-phosphocholine. Acyl-CoA + 1-Organyl-2-lyso-sn-glycero-3-phosphocholine <=> CoA + 1-Radyl-2-acyl-sn-glycero-3-phosphocholine (R03438, EC 2.3.1.23). Catalysed by lysophosphatidylcholine acyltransferase / lyso-PAF acetyltransferase: PHYSODRAFT_248962.
1-Organyl-2-lyso-sn-glycero-3-phosphocholine <=> 1-Radyl-2-acyl-sn-glycero-3-phosphocholine. 1-Radyl-2-acyl-sn-glycero-3-phosphocholine + H2O <=> 1-Organyl-2-lyso-sn-glycero-3-phosphocholine + Carboxylate (R07387, EC 3.1.1.4). Catalysed by secretory phospholipase A2: PHYSODRAFT_315502; TAG lipase / steryl ester hydrolase / phospholipase A2 / LPA acyltransferase: PHYSODRAFT_261626, PHYSODRAFT_299378, PHYSODRAFT_323316.
2-Acetyl-1-alkyl-sn-glycero-3-phosphocholine <=> 1-Organyl-2-lyso-sn-glycero-3-phosphocholine. 2-Acetyl-1-alkyl-sn-glycero-3-phosphocholine + H2O <=> 1-Organyl-2-lyso-sn-glycero-3-phosphocholine + Acetate (R04452, EC 3.1.1.47). Catalysed by platelet-activating factor acetylhydrolase: PHYSODRAFT_418251; platelet-activating factor acetylhydrolase IB subunit alpha: PHYSODRAFT_553886.
1,2-Diacyl-sn-glycerol <=> Phosphatidate. ATP + 1,2-Diacyl-sn-glycerol <=> ADP + Phosphatidate (R02240, EC 2.7.1.107). Catalysed by diacylglycerol kinase (ATP): PHYSODRAFT_285991.
1,2-Diacyl-sn-glycerol <=> Triacylglycerol. Phospholipid + 1,2-Diacyl-sn-glycerol <=> Lysophospholipid + Triacylglycerol (R05333, EC 2.3.1.158). Catalysed by phospholipid:diacylglycerol acyltransferase: PHYSODRAFT_355873.
cis-4-Hydroxy-D-proline <=> 1-Pyrroline-4-hydroxy-2-carboxylate. cis-4-Hydroxy-D-proline + Oxygen <=> 1-Pyrroline-4-hydroxy-2-carboxylate + Hydrogen peroxide (R04221, EC 1.4.3.3). Catalysed by D-amino-acid oxidase: PHYSODRAFT_319218, PHYSODRAFT_528544.
1-Aminocyclopropane-1-carboxylate <=> 2-Oxobutanoate. 1-Aminocyclopropane-1-carboxylate + H2O <=> 2-Oxobutanoate + Ammonia (R00997, EC 3.5.99.7). Catalysed by 1-aminocyclopropane-1-carboxylate deaminase: PHYSODRAFT_566503.
Ethylene oxide <=> Ethylene glycol. Ethylene oxide + H2O <=> Ethylene glycol (R05842, EC 3.3.2.10). Catalysed by soluble epoxide hydrolase / lipid-phosphate phosphatase: PHYSODRAFT_314147, PHYSODRAFT_318677, PHYSODRAFT_525117, PHYSODRAFT_558062, PHYSODRAFT_564652.
Phytic acid <=> 1-Diphosinositol pentakisphosphate. ATP + Phytic acid <=> ADP + 1-Diphosinositol pentakisphosphate (R05799, EC 2.7.4.24). Catalysed by inositol-hexakisphosphate/diphosphoinositol-pentakisphosphate 1-kinase: PHYSODRAFT_309294, PHYSODRAFT_515553.
5-PP-InsP5 <=> 1D-myo-Inositol 1,5-bis(diphosphate) 2,3,4,6-tetrakisphosphate. ATP + 5-PP-InsP5 <=> ADP + 1D-myo-Inositol 1,5-bis(diphosphate) 2,3,4,6-tetrakisphosphate (R08964, EC 2.7.4.24). Catalysed by inositol-hexakisphosphate/diphosphoinositol-pentakisphosphate 1-kinase: PHYSODRAFT_309294, PHYSODRAFT_515553.
Pectate <=> D-Galacturonate. Pectate + H2O <=> D-Galacturonate + Pectate (R01982, EC 3.2.1.15). Catalysed by polygalacturonase: PHYSODRAFT_247698, PHYSODRAFT_250266, PHYSODRAFT_259928, PHYSODRAFT_259936, PHYSODRAFT_259951, PHYSODRAFT_259959, PHYSODRAFT_260041, PHYSODRAFT_260065, PHYSODRAFT_322946, PHYSODRAFT_333541, PHYSODRAFT_333549, PHYSODRAFT_333550, PHYSODRAFT_430630, PHYSODRAFT_487620, PHYSODRAFT_505361, PHYSODRAFT_505673, PHYSODRAFT_506837, PHYSODRAFT_507025, PHYSODRAFT_507865, PHYSODRAFT_508703, PHYSODRAFT_508773, PHYSODRAFT_509650, PHYSODRAFT_509867, PHYSODRAFT_509900, PHYSODRAFT_522084.
Pectate <=> 4-(4-Deoxy-alpha-D-gluc-4-enuronosyl)-D-galacturonate. Pectate <=> 4-(4-Deoxy-alpha-D-gluc-4-enuronosyl)-D-galacturonate + Pectate (R02361, EC 4.2.2.2). Catalysed by pectate lyase: PHYSODRAFT_250480, PHYSODRAFT_250501, PHYSODRAFT_251859, PHYSODRAFT_251872, PHYSODRAFT_259768, PHYSODRAFT_260939, PHYSODRAFT_327582, PHYSODRAFT_329793, PHYSODRAFT_329854, PHYSODRAFT_329860, PHYSODRAFT_329862, PHYSODRAFT_329865, PHYSODRAFT_329885, PHYSODRAFT_334794, PHYSODRAFT_336170, PHYSODRAFT_336171, PHYSODRAFT_336175, PHYSODRAFT_341199, PHYSODRAFT_365081, PHYSODRAFT_408871, PHYSODRAFT_410321, PHYSODRAFT_411112, PHYSODRAFT_488675, PHYSODRAFT_489146, PHYSODRAFT_489271, PHYSODRAFT_489711, PHYSODRAFT_490307, PHYSODRAFT_491462, PHYSODRAFT_492800, PHYSODRAFT_494771, PHYSODRAFT_494837, PHYSODRAFT_495151, PHYSODRAFT_495301, PHYSODRAFT_514953, PHYSODRAFT_517348, PHYSODRAFT_524505, PHYSODRAFT_533029.
Phosphatidylethanolamine <=> Phosphatidate. Phosphatidylethanolamine + H2O <=> Ethanolamine + Phosphatidate (R02051, EC 3.1.4.4). Catalysed by phospholipase D1/2: PHYSODRAFT_264911, PHYSODRAFT_285118, PHYSODRAFT_286421, PHYSODRAFT_478700, PHYSODRAFT_481585, PHYSODRAFT_488945, PHYSODRAFT_495214, PHYSODRAFT_553176; phospholipase D3/4: PHYSODRAFT_353608.
Phosphatidylethanolamine <=> Phosphatidylserine. Phosphatidylethanolamine + L-Serine <=> Phosphatidylserine + Ethanolamine (R07376, EC 2.7.8.29). Catalysed by phosphatidylserine synthase 2: PHYSODRAFT_474455, PHYSODRAFT_509169.
CDP-diacylglycerol <=> Phosphatidylglycerophosphate. CDP-diacylglycerol + sn-Glycerol 3-phosphate <=> CMP + Phosphatidylglycerophosphate (R01801, EC 2.7.8.5). Catalysed by CDP-diacylglycerol---glycerol-3-phosphate 3-phosphatidyltransferase: PHYSODRAFT_256102.
Phosphatidylglycerophosphate <=> Phosphatidylglycerol. Phosphatidylglycerophosphate + H2O <=> Phosphatidylglycerol + Orthophosphate (R02029, EC 3.1.3.27). Catalysed by phosphatidylglycerophosphatase: PHYSODRAFT_358438.
CDP-diacylglycerol + Phosphatidylglycerol <=> Cardiolipin. Phosphatidylglycerol + CDP-diacylglycerol <=> Cardiolipin + CMP (R02030, EC 2.7.8.41). Catalysed by cardiolipin synthase (CMP-forming): PHYSODRAFT_304916.
D-Glucose 6-phosphate <=> D-Glucose. ATP + D-Glucose <=> ADP + D-Glucose 6-phosphate (R00299, EC 2.7.1.2). Catalysed by glucokinase: PHYSODRAFT_286936, PHYSODRAFT_355187.
D-Glucose 6-phosphate <=> D-Fructose 6-phosphate (R00771, EC 5.3.1.9). Catalysed by glucose-6-phosphate isomerase: PHYSODRAFT_285564.
D-Glucose 6-phosphate <=> 1D-myo-Inositol 3-phosphate (R07324, EC 5.5.1.4). Catalysed by myo-inositol-1-phosphate synthase: PHYSODRAFT_350632.
D-Ornithine <=> 5-Amino-2-oxopentanoic acid. D-Ornithine + H2O + Oxygen <=> 5-Amino-2-oxopentanoic acid + Ammonia + Hydrogen peroxide (R02457, EC 1.4.3.3). Catalysed by D-amino-acid oxidase: PHYSODRAFT_319218, PHYSODRAFT_528544.
Glutathione <=> Cys-Gly. Glutathione + H2O <=> Cys-Gly + L-Glutamate (R00494, EC 3.4.19.13). Catalysed by gamma-glutamyltranspeptidase / glutathione hydrolase: PHYSODRAFT_509037.
Cys-Gly <=> Glycine + L-Cysteine. Cys-Gly + H2O <=> L-Cysteine + Glycine (R00899, EC 3.4.11.1, 3.4.11.2). Catalysed by leucyl aminopeptidase: PHYSODRAFT_353200; aminopeptidase N: PHYSODRAFT_313293, PHYSODRAFT_494746.
Glutathione <=> (5-L-Glutamyl)-L-amino acid. Glutathione + L-Amino acid <=> Cys-Gly + (5-L-Glutamyl)-L-amino acid (R01262, EC 2.3.2.2). Catalysed by gamma-glutamyltranspeptidase / glutathione hydrolase: PHYSODRAFT_509037.
Glutathione <=> R-S-Glutathione. RX + Glutathione <=> Halide + R-S-Glutathione (R03522, EC 2.5.1.18). Catalysed by glutathione S-transferase: PHYSODRAFT_251417, PHYSODRAFT_260935, PHYSODRAFT_260958, PHYSODRAFT_286365, PHYSODRAFT_287071, PHYSODRAFT_287073, PHYSODRAFT_287077, PHYSODRAFT_288935, PHYSODRAFT_299427, PHYSODRAFT_316445, PHYSODRAFT_337279, PHYSODRAFT_355265, PHYSODRAFT_563498; prostaglandin-H2 D-isomerase / glutathione transferase: PHYSODRAFT_344495, PHYSODRAFT_344498, PHYSODRAFT_353859, PHYSODRAFT_353862, PHYSODRAFT_466681, PHYSODRAFT_472264, PHYSODRAFT_478522, PHYSODRAFT_543294.
R-S-Glutathione <=> R-S-Cysteinylglycine. R-S-Glutathione + H2O <=> R-S-Cysteinylglycine + L-Glutamate (R03916, EC 2.3.2.2). Catalysed by gamma-glutamyltranspeptidase / glutathione hydrolase: PHYSODRAFT_509037.
R-S-Cysteinylglycine <=> S-Substituted L-cysteine. R-S-Cysteinylglycine + H2O <=> S-Substituted L-cysteine + Glycine (R04951, EC 3.4.11.1, 3.4.11.2). Catalysed by leucyl aminopeptidase: PHYSODRAFT_353200; aminopeptidase N: PHYSODRAFT_313293, PHYSODRAFT_494746.
S-Substituted L-cysteine <=> S-Substituted N-acetyl-L-cysteine. Acetyl-CoA + S-Substituted L-cysteine <=> CoA + S-Substituted N-acetyl-L-cysteine (R04950, EC 2.3.1.80). Catalysed by N-acetyltransferase 8: PHYSODRAFT_375526.
Glutathione disulfide <=> Glutathione. 2 Glutathione + NADP+ <=> Glutathione disulfide + NADPH + H+ (R00115, EC 1.8.1.7). Catalysed by glutathione reductase (NADPH): PHYSODRAFT_254571, PHYSODRAFT_550665.
Glutathione <=> 5-Oxoproline + Cys-Gly. Glutathione <=> Cys-Gly + 5-Oxoproline (R11861, EC 4.3.2.7). Catalysed by glutathione-specific gamma-glutamylcyclotransferase: PHYSODRAFT_248364.
Glutathione disulfide <=> Glutathione. Hydrogen peroxide + 2 Glutathione <=> Glutathione disulfide + 2 H2O (R00274, EC 1.11.1.9). Catalysed by glutathione peroxidase: PHYSODRAFT_316511, PHYSODRAFT_517143.
Glutathione disulfide <=> Glutathione. Lipid hydroperoxide + 2 Glutathione <=> Lipid + Glutathione disulfide + 2 H2O (R03167, EC 1.11.1.12). Catalysed by phospholipid-hydroperoxide glutathione peroxidase: PHYSODRAFT_317624.
Glutathione disulfide <=> Glutathione. 2 Glutathione + ROOH <=> Glutathione disulfide + H2O + ROH (R12578, EC 1.11.1.27). Catalysed by peroxiredoxin 6: PHYSODRAFT_259329.
Dolichyl diphosphate <=> Dolichyl phosphate. Dolichyl diphosphate + H2O <=> Dolichyl phosphate + Orthophosphate (R01004, EC 3.6.1.43). Catalysed by dolichyldiphosphatase: PHYSODRAFT_313791, PHYSODRAFT_557638.
Peptide <=> L-Proline. Peptide + H2O <=> L-Proline + Peptide (R00135, EC 3.4.11.5). Catalysed by proline iminopeptidase: PHYSODRAFT_246181.
P1,P3-Bis(5'-adenosyl) triphosphate <=> ADP. P1,P3-Bis(5'-adenosyl) triphosphate + H2O <=> ADP + AMP (R00187, EC 3.6.1.29). Catalysed by bis(5'-adenosyl)-triphosphatase: PHYSODRAFT_496321.
L-Asparagine <=> L-Aspartate. L-Asparagine + H2O <=> L-Aspartate + Ammonia (R00485, EC 3.5.1.1). Catalysed by L-asparaginase: PHYSODRAFT_253447.
Nitrile <=> Ammonia. Nitrile + 2 H2O <=> Carboxylate + Ammonia (R00540, EC 3.5.5.1). Catalysed by nitrilase: PHYSODRAFT_295379, PHYSODRAFT_472776.
L-Asparagine <=> L-Aspartate. ATP + L-Aspartate + L-Glutamine + H2O <=> AMP + Diphosphate + L-Asparagine + L-Glutamate (R00578, EC 6.3.5.4). Catalysed by asparagine synthase (glutamine-hydrolysing): PHYSODRAFT_330563.
IDP <=> IMP. IDP + H2O <=> IMP + Orthophosphate (R00961, EC 3.6.1.6). Catalysed by soluble calcium-activated nucleotidase 1: PHYSODRAFT_354969.
ITP <=> IMP. ITP + H2O <=> IMP + Diphosphate (R00720, EC 3.6.1.66). Catalysed by XTP/dITP diphosphohydrolase: PHYSODRAFT_353533.
ITP <=> IDP. ATP + IDP <=> ADP + ITP (R00722, EC 2.7.4.6). Catalysed by nucleoside-diphosphate kinase: PHYSODRAFT_286691, PHYSODRAFT_322150, PHYSODRAFT_464988; adenylate/nucleoside-diphosphate kinase: PHYSODRAFT_467823.
Ethanol <=> Acetaldehyde. Ethanol + NADP+ <=> Acetaldehyde + NADPH + H+ (R00746, EC 1.1.1.2). Catalysed by alcohol dehydrogenase (NADP+): PHYSODRAFT_257013, PHYSODRAFT_287118, PHYSODRAFT_287119, PHYSODRAFT_325872, PHYSODRAFT_337582, PHYSODRAFT_338154, PHYSODRAFT_347561, PHYSODRAFT_355296, PHYSODRAFT_355299, PHYSODRAFT_548576, PHYSODRAFT_563676.
Ethanol <=> Acetaldehyde. Ethanol + NAD+ <=> Acetaldehyde + NADH + H+ (R00754, EC 1.1.1.1). Catalysed by S-(hydroxymethyl)glutathione dehydrogenase / alcohol dehydrogenase: PHYSODRAFT_344556; alcohol dehydrogenase, propanol-preferring: PHYSODRAFT_285309, PHYSODRAFT_327855, PHYSODRAFT_327857, PHYSODRAFT_483665, PHYSODRAFT_487842.
Dolichyl phosphate D-mannose <=> GDP-mannose + Dolichyl phosphate. GDP-mannose + Dolichyl phosphate <=> GDP + Dolichyl phosphate D-mannose (R01009, EC 2.4.1.83). Catalysed by dolichol-phosphate mannosyltransferase: PHYSODRAFT_329682.
D-Ribose <=> D-Ribose 5-phosphate. ATP + D-Ribose <=> ADP + D-Ribose 5-phosphate (R01051, EC 2.7.1.15). Catalysed by ribokinase: PHYSODRAFT_353133, PHYSODRAFT_551144.
ADP-ribose <=> D-Ribose 5-phosphate. ADP-ribose + H2O <=> AMP + D-Ribose 5-phosphate (R01054, EC 3.6.1.13, 3.6.1.53). Catalysed by manganese-dependent ADP-ribose/CDP-alcohol diphosphatase: PHYSODRAFT_315792.
2-Oxosuccinamate <=> Oxaloacetate. 2-Oxosuccinamate + H2O <=> Oxaloacetate + Ammonia (R00348, EC 3.5.1.3). Catalysed by omega-amidase: PHYSODRAFT_541353.
Acyl-[acyl-carrier protein] <=> trans-2,3-Dehydroacyl-[acyl-carrier protein]. Acyl-[acyl-carrier protein] + NADP+ <=> trans-2,3-Dehydroacyl-[acyl-carrier protein] + NADPH + H+ (R01404, EC 1.3.1.-). Catalysed by fatty acid synthase subunit beta, fungi type: PHYSODRAFT_324166, PHYSODRAFT_341458; mitochondrial enoyl-[acyl-carrier protein] reductase / trans-2-enoyl-CoA reductase: PHYSODRAFT_545994.
5-Methylcytosine <=> Thymine. 5-Methylcytosine + H2O <=> Thymine + Ammonia (R01411, EC 3.5.4.1). Catalysed by cytosine/creatinine deaminase: PHYSODRAFT_540545.
1,4-beta-D-Xylan <=> D-Xylose. D-Xylose + 1,4-beta-D-Xylan <=> 1,4-beta-D-Xylan + H2O (R01433, EC 3.2.1.37). Catalysed by xylan 1,4-beta-xylosidase: PHYSODRAFT_309223.
D-Xylose <=> D-Xylonolactone. D-Xylose + NADP+ <=> D-Xylonolactone + NADPH + H+ (R01430, EC 1.1.1.179). Catalysed by dihydrodiol dehydrogenase / D-xylose 1-dehydrogenase (NADP): PHYSODRAFT_327667, PHYSODRAFT_327668, PHYSODRAFT_496155.
D-Xylose <=> D-Xylulose (R01432, EC 5.3.1.5). Catalysed by xylose isomerase: PHYSODRAFT_306712, PHYSODRAFT_565503.
alpha-D-Xylose 1-phosphate <=> UDP-D-xylose. UTP + alpha-D-Xylose 1-phosphate <=> Diphosphate + UDP-D-xylose (R01471, EC 2.7.7.64). Catalysed by UDP-sugar pyrophosphorylase: PHYSODRAFT_312734.
Cob(I)alamin <=> Cobamide coenzyme. ATP + Cob(I)alamin <=> Triphosphate + Cobamide coenzyme (R01492, EC 2.5.1.17). Catalysed by cob(I)alamin adenosyltransferase: PHYSODRAFT_285842.
Deoxycytidine <=> dCMP. dCMP + H2O <=> Deoxycytidine + Orthophosphate (R01664, EC 3.1.3.5, 3.1.3.89). Catalysed by 5'-nucleotidase: PHYSODRAFT_340675, PHYSODRAFT_482069, PHYSODRAFT_528994; 5'-deoxynucleotidase: PHYSODRAFT_355070.
(R)-S-Lactoylglutathione <=> (R)-Lactate. (R)-S-Lactoylglutathione + H2O <=> Glutathione + (R)-Lactate (R01736, EC 3.1.2.6). Catalysed by hydroxyacylglutathione hydrolase: PHYSODRAFT_298826, PHYSODRAFT_520173.
O-Acetyl-L-homoserine <=> L-Homoserine. Acetyl-CoA + L-Homoserine <=> CoA + O-Acetyl-L-homoserine (R01776, EC 2.3.1.31). Catalysed by homoserine O-acetyltransferase/O-succinyltransferase: PHYSODRAFT_495085.
Sedoheptulose <=> Sedoheptulose 7-phosphate. ATP + Sedoheptulose <=> ADP + Sedoheptulose 7-phosphate (R01844, EC 2.7.1.14). Catalysed by sedoheptulokinase: PHYSODRAFT_316371.
O-Acetyl-L-homoserine <=> L-Homocysteine. O-Acetyl-L-homoserine + Thiosulfate + Thioredoxin + H+ <=> L-Homocysteine + Sulfite + Thioredoxin disulfide + Acetate (R02026). Catalysed by cystathionine gamma-synthase: PHYSODRAFT_552553.
Imidazole-4-acetaldehyde <=> Imidazole-4-acetate. Imidazole-4-acetaldehyde + NAD+ + H2O <=> Imidazole-4-acetate + NADH + H+ (R04065, EC 1.2.1.3). Catalysed by aldehyde dehydrogenase (NAD+): PHYSODRAFT_256563, PHYSODRAFT_352984, PHYSODRAFT_353899, PHYSODRAFT_483906, PHYSODRAFT_501339, PHYSODRAFT_541556, PHYSODRAFT_556984; aldehyde dehydrogenase family 7 member A1: PHYSODRAFT_353879.
5alpha-Pregnane-3,20-dione <=> Progesterone. 5alpha-Pregnane-3,20-dione + NADP+ <=> Progesterone + NADPH + H+ (R02208, EC 1.3.1.22). Catalysed by 3-oxo-5-alpha-steroid 4-dehydrogenase 1: PHYSODRAFT_468531; 3-oxo-5-alpha-steroid 4-dehydrogenase 3 / polyprenol reductase: PHYSODRAFT_335266.
Arachidonate <=> Phosphatidylcholine. Phosphatidylcholine + H2O <=> 1-Acyl-sn-glycero-3-phosphocholine + Arachidonate (R01317, EC 3.1.1.4). Catalysed by secretory phospholipase A2: PHYSODRAFT_315502; TAG lipase / steryl ester hydrolase / phospholipase A2 / LPA acyltransferase: PHYSODRAFT_261626, PHYSODRAFT_299378, PHYSODRAFT_323316.
14,15-EET <=> 14,15-DHET. 14,15-EET + H2O <=> 14,15-DHET (R07108, EC 3.3.2.10). Catalysed by soluble epoxide hydrolase / lipid-phosphate phosphatase: PHYSODRAFT_314147, PHYSODRAFT_318677, PHYSODRAFT_525117, PHYSODRAFT_558062, PHYSODRAFT_564652.
11,12-EET <=> 11,12-DHET. 11,12-EET + H2O <=> 11,12-DHET (R07109, EC 3.3.2.10). Catalysed by soluble epoxide hydrolase / lipid-phosphate phosphatase: PHYSODRAFT_314147, PHYSODRAFT_318677, PHYSODRAFT_525117, PHYSODRAFT_558062, PHYSODRAFT_564652.
8,9-EET <=> 8,9-DHET. 8,9-EET + H2O <=> 8,9-DHET (R07110, EC 3.3.2.10). Catalysed by soluble epoxide hydrolase / lipid-phosphate phosphatase: PHYSODRAFT_314147, PHYSODRAFT_318677, PHYSODRAFT_525117, PHYSODRAFT_558062, PHYSODRAFT_564652.
5,6-EET <=> 5,6-DHET. 5,6-EET + H2O <=> 5,6-DHET (R07111, EC 3.3.2.10). Catalysed by soluble epoxide hydrolase / lipid-phosphate phosphatase: PHYSODRAFT_314147, PHYSODRAFT_318677, PHYSODRAFT_525117, PHYSODRAFT_558062, PHYSODRAFT_564652.
Prostaglandin D2 <=> Prostaglandin H2. Prostaglandin H2 <=> Prostaglandin D2 (R02266, EC 5.3.99.2). Catalysed by prostaglandin-H2 D-isomerase / glutathione transferase: PHYSODRAFT_344495, PHYSODRAFT_344498, PHYSODRAFT_353859, PHYSODRAFT_353862, PHYSODRAFT_466681, PHYSODRAFT_472264, PHYSODRAFT_478522, PHYSODRAFT_543294.
Nicotinamide-beta-riboside <=> Nicotinamide. Nicotinamide-beta-riboside + Orthophosphate <=> Nicotinamide + alpha-D-Ribose 1-phosphate (R02294, EC 2.4.2.1). Catalysed by purine-nucleoside phosphorylase: PHYSODRAFT_284815, PHYSODRAFT_355309, PHYSODRAFT_547042.
Nicotinamide-beta-riboside <=> Nicotinamide D-ribonucleotide. Nicotinamide D-ribonucleotide + H2O <=> Nicotinamide-beta-riboside + Orthophosphate (R02323, EC 3.1.3.5, 3.1.3.-). Catalysed by 5'-nucleotidase: PHYSODRAFT_340675, PHYSODRAFT_482069, PHYSODRAFT_528994; IMP and pyridine-specific 5'-nucleotidase: PHYSODRAFT_502616.
Nicotinamide D-ribonucleotide <=> NAD+. ATP + Nicotinamide D-ribonucleotide <=> Diphosphate + NAD+ (R00137, EC 2.7.7.1, 2.7.7.18). Catalysed by nicotinamide mononucleotide adenylyltransferase: PHYSODRAFT_509104.
